Pathway: Biosynthesis of cofactors - Bacterioplanes sanyensis (part 2 of 2)
KEGG pathway bsan01240
Organism: Bacterioplanes sanyensis (Prokaryotes > Bacteria > other Gammaproteobacteria > Bacterioplanes)
Derived from the reference map by orthology, which does not show that the pathway is active here.

## Molybdenum cofactor biosynthesis, GTP => molybdenum cofactor (module M00880, complete in this genome)
(2) (8S)-3',8-Cyclo-7,8-dihydroguanosine 5'-triphosphate => Precursor Z. (8S)-3',8-Cyclo-7,8-dihydroguanosine 5'-triphosphate + H2O <=> Precursor Z + Diphosphate (R11372, EC 4.6.1.17). Catalysed by cyclic pyranopterin monophosphate synthase: moaC (CHH28_05385).
(3) Precursor Z => Molybdopterin. Precursor Z + 2 Thiocarboxy-[sulfur-carrier protein] <=> Molybdopterin + 2 Sulfur-carrier protein (R09395, EC 2.8.1.12). Catalysed by molybdopterin synthase catalytic subunit: CHH28_05375.
(4) Molybdopterin => Adenylated molybdopterin. ATP + Molybdopterin <=> Diphosphate + Adenylated molybdopterin (R09726, EC 2.7.7.75). Catalysed by molybdopterin adenylyltransferase: moaB (CHH28_05390).
(5) Adenylated molybdopterin => Molybdoenzyme molybdenum cofactor. Adenylated molybdopterin + Molybdate <=> Molybdoenzyme molybdenum cofactor + AMP + H2O (R09735, EC 2.10.1.1). Catalysed by molybdopterin molybdotransferase: CHH28_09325.

## Adenine ribonucleotide biosynthesis, IMP => ADP,ATP (module M00049, complete in this genome)
(1) IMP => N6-(1,2-Dicarboxyethyl)-AMP. GTP + IMP + L-Aspartate <=> GDP + Orthophosphate + N6-(1,2-Dicarboxyethyl)-AMP (R01135, EC 6.3.4.4). Catalysed by adenylosuccinate synthase: CHH28_09505.
(2) N6-(1,2-Dicarboxyethyl)-AMP => AMP. N6-(1,2-Dicarboxyethyl)-AMP <=> Fumarate + AMP (R01083, EC 4.3.2.2). Catalysed by adenylosuccinate lyase: CHH28_15560.
(3) AMP => ADP. ATP + AMP <=> 2 ADP (R00127, EC 2.7.4.3). Catalysed by adenylate kinase: CHH28_11205.
(4) ADP => ATP. ATP + NDP <=> ADP + Nucleoside triphosphate (R00331, EC 2.7.4.6). Catalysed by nucleoside-diphosphate kinase: CHH28_11285.

## Lipoic acid biosynthesis, plants and bacteria, octanoyl-ACP => dihydrolipoyl-E2/H (module M00881, complete in this genome)
(1) Octanoyl-[acp] => [Lipoyl-carrier protein E2]-N6-octanoyl-L-lysine. Octanoyl-[acp] + Lipoyl-carrier protein E2 <=> [Lipoyl-carrier protein E2]-N6-octanoyl-L-lysine + Acyl-carrier protein (R12427, EC 2.3.1.181). Catalysed by lipoyl(octanoyl) transferase: CHH28_19490.
(2) [Lipoyl-carrier protein E2]-N6-octanoyl-L-lysine => Enzyme N6-(dihydrolipoyl)lysine. [Lipoyl-carrier protein E2]-N6-octanoyl-L-lysine + [Fe-S] cluster scaffold protein carrying a [4Fe-4S]2+ cluster + 2 S-Adenosyl-L-methionine + 2 Reduced [2Fe-2S] ferredoxin + 8 H+ <=> Enzyme N6-(dihydrolipoyl)lysine + [Fe-S] cluster scaffold protein + 2 Hydrogen sulfide + 4 Fe2+ + 2 L-Methionine + 2 5'-Deoxyadenosine + 2 Oxidized [2Fe-2S] ferredoxin (R12423, EC 2.8.1.8). Catalysed by lipoyl synthase: lipA (CHH28_00770).
(3) From the substrate of step 1: Octanoyl-[acp] => [Glycine cleavage system H]-N6-octanoyl-L-lysine. Octanoyl-[acp] + Glycine cleavage system H <=> [Glycine cleavage system H]-N6-octanoyl-L-lysine + Acyl-carrier protein (R12428, EC 2.3.1.181). Catalysed by lipoyl(octanoyl) transferase: CHH28_19490.
(4) [Glycine cleavage system H]-N6-octanoyl-L-lysine => Dihydrolipoylprotein. [Glycine cleavage system H]-N6-octanoyl-L-lysine + [Fe-S] cluster scaffold protein carrying a [4Fe-4S]2+ cluster + 2 S-Adenosyl-L-methionine + 2 Reduced [2Fe-2S] ferredoxin + 8 H+ <=> Dihydrolipoylprotein + [Fe-S] cluster scaffold protein + 2 Hydrogen sulfide + 4 Fe2+ + 2 L-Methionine + 2 5'-Deoxyadenosine + 2 Oxidized [2Fe-2S] ferredoxin (R12424, EC 2.8.1.8). Catalysed by lipoyl synthase: lipA.

## Glutathione biosynthesis, glutamate => glutathione (module M00118, complete in this genome)
(1) L-Glutamate => gamma-L-Glutamyl-L-cysteine. ATP + L-Glutamate + L-Cysteine <=> ADP + Orthophosphate + gamma-L-Glutamyl-L-cysteine (R00894, EC 6.3.2.2). Catalysed by glutamate---cysteine ligase: CHH28_03495.
(2) gamma-L-Glutamyl-L-cysteine => Glutathione. ATP + gamma-L-Glutamyl-L-cysteine + Glycine <=> ADP + Orthophosphate + Glutathione (R00497, EC 6.3.2.3). Catalysed by glutathione synthase: CHH28_05500.

## Pimeloyl-ACP biosynthesis, BioC-BioH pathway, malonyl-ACP => pimeloyl-ACP (module M00572, partly present)
(1) Malonyl-[acyl-carrier protein] => Malonyl-[acp] methyl ester. S-Adenosyl-L-methionine + Malonyl-[acyl-carrier protein] <=> S-Adenosyl-L-homocysteine + Malonyl-[acp] methyl ester (R09543, EC 2.1.1.197). Catalysed by malonyl-CoA O-methyltransferase: bioC (CHH28_00370).
(2) Malonyl-[acp] methyl ester => 3-Ketoglutaryl-[acp] methyl ester. Malonyl-[acp] methyl ester + Malonyl-[acyl-carrier protein] <=> 3-Ketoglutaryl-[acp] methyl ester + CO2 + Acyl-carrier protein (R10115, EC 2.3.1.179, 2.3.1.41). Catalysed by 3-oxoacyl-[acyl-carrier-protein] synthase I: CHH28_15750; 3-oxoacyl-[acyl-carrier-protein] synthase II: fabF (CHH28_14875).
(3) 3-Ketoglutaryl-[acp] methyl ester => 3-Hydroxyglutaryl-[acp] methyl ester. 3-Ketoglutaryl-[acp] methyl ester + NADPH + H+ <=> 3-Hydroxyglutaryl-[acp] methyl ester + NADP+ (R10116, EC 1.1.1.100). Catalysed by 3-oxoacyl-[acyl-carrier protein] reductase: fabG (CHH28_09865), fabG (CHH28_14885), CHH28_16605.
(4) 3-Hydroxyglutaryl-[acp] methyl ester => Enoylglutaryl-[acp] methyl ester. 3-Hydroxyglutaryl-[acp] methyl ester <=> Enoylglutaryl-[acp] methyl ester + H2O (R10117, EC 4.2.1.59). Catalysed by 3-hydroxyacyl-[acyl-carrier-protein] dehydratase: fabZ (CHH28_11505).
(5) Enoylglutaryl-[acp] methyl ester => Glutaryl-[acp] methyl ester. Enoylglutaryl-[acp] methyl ester + NADPH + H+ <=> Glutaryl-[acp] methyl ester + NADP+ (R10118, EC 1.3.1.10). Catalysed by enoyl-[acyl-carrier protein] reductase I: CHH28_13965.
(6) Glutaryl-[acp] methyl ester => 3-Ketopimeloyl-[acp] methyl ester. Glutaryl-[acp] methyl ester + Malonyl-[acyl-carrier protein] <=> 3-Ketopimeloyl-[acp] methyl ester + CO2 + Acyl-carrier protein (R10119, EC 2.3.1.179, 2.3.1.41). Catalysed by 3-oxoacyl-[acyl-carrier-protein] synthase I: CHH28_15750; 3-oxoacyl-[acyl-carrier-protein] synthase II: fabF.
(7) 3-Ketopimeloyl-[acp] methyl ester => 3-Hydroxypimeloyl-[acp] methyl ester. 3-Ketopimeloyl-[acp] methyl ester + NADPH + H+ <=> 3-Hydroxypimeloyl-[acp] methyl ester + NADP+ (R10120, EC 1.1.1.100). Catalysed by 3-oxoacyl-[acyl-carrier protein] reductase: fabG, CHH28_16605.
(8) 3-Hydroxypimeloyl-[acp] methyl ester => Enoylpimeloyl-[acp] methyl ester. 3-Hydroxypimeloyl-[acp] methyl ester <=> Enoylpimeloyl-[acp] methyl ester + H2O (R10121, EC 4.2.1.59). Catalysed by 3-hydroxyacyl-[acyl-carrier-protein] dehydratase: fabZ.
(9) Enoylpimeloyl-[acp] methyl ester => Pimeloyl-[acyl-carrier protein] methyl ester. Enoylpimeloyl-[acp] methyl ester + NADPH + H+ <=> Pimeloyl-[acyl-carrier protein] methyl ester + NADP+ (R10122, EC 1.3.1.10). Catalysed by enoyl-[acyl-carrier protein] reductase I: CHH28_13965.
(10) Pimeloyl-[acyl-carrier protein] methyl ester => Pimeloyl-[acyl-carrier protein]. Reaction R09725. No gene is listed for this step.

## Thiamine biosynthesis, prokaryotes, AIR (+ DXP/glycine) => TMP/TPP (module M00895, partly present)
(1) Sulfur-carrier protein => Adenylyl-[sulfur-carrier protein]. Reaction R07459. No gene is listed for this step.
(2) Adenylyl-[sulfur-carrier protein] => Thiocarboxy-[sulfur-carrier protein]. [Enzyme]-S-sulfanylcysteine + Adenylyl-[sulfur-carrier protein] + Reduced acceptor <=> AMP + Thiocarboxy-[sulfur-carrier protein] + [Enzyme]-cysteine + Acceptor (R07461, EC 2.8.1.4). Catalysed by tRNA uracil 4-sulfurtransferase: CHH28_14765.
(3) New starting compound: Glycine => Iminoglycine. Glycine + Oxygen <=> Iminoglycine + Hydrogen peroxide (R07463, EC 1.4.3.19). Catalysed by glycine oxidase: CHH28_12785.
(4) 1-Deoxy-D-xylulose 5-phosphate + Iminoglycine + Thiocarboxy-[sulfur-carrier protein] => 2-[(2R,5Z)-2-Carboxy-4-methylthiazol-5(2H)-ylidene]ethyl phosphate. 1-Deoxy-D-xylulose 5-phosphate + Iminoglycine + Thiocarboxy-[sulfur-carrier protein] <=> 2-[(2R,5Z)-2-Carboxy-4-methylthiazol-5(2H)-ylidene]ethyl phosphate + Sulfur-carrier protein + 2 H2O (R10247, EC 2.8.1.10). Catalysed by thiazole synthase: CHH28_12795.
(5) 2-[(2R,5Z)-2-Carboxy-4-methylthiazol-5(2H)-ylidene]ethyl phosphate => 2-(2-Carboxy-4-methylthiazol-5-yl)ethyl phosphate. Reaction R09977. No gene is listed for this step.
(6) New starting compound: Aminoimidazole ribotide => 4-Amino-2-methyl-5-(phosphooxymethyl)pyrimidine. Aminoimidazole ribotide + S-Adenosyl-L-methionine <=> 4-Amino-2-methyl-5-(phosphooxymethyl)pyrimidine + 5'-Deoxyadenosine + L-Methionine + Formate + CO (R03472, EC 4.1.99.17). Catalysed by phosphomethylpyrimidine synthase: CHH28_12780.
(7) 4-Amino-2-methyl-5-(phosphooxymethyl)pyrimidine => 4-Amino-5-hydroxymethyl-2-methylpyrimidine diphosphate. ATP + 4-Amino-2-methyl-5-(phosphooxymethyl)pyrimidine <=> ADP + 4-Amino-5-hydroxymethyl-2-methylpyrimidine diphosphate (R04509, EC 2.7.4.7). Catalysed by hydroxymethylpyrimidine kinase / phosphomethylpyrimidine kinase / thiamine-phosphate diphosphorylase: CHH28_12800.
(8) 4-Amino-5-hydroxymethyl-2-methylpyrimidine diphosphate + 2-(2-Carboxy-4-methylthiazol-5-yl)ethyl phosphate => Thiamin monophosphate. 4-Amino-5-hydroxymethyl-2-methylpyrimidine diphosphate + 2-(2-Carboxy-4-methylthiazol-5-yl)ethyl phosphate <=> Thiamin monophosphate + Diphosphate + CO2 (R10712, EC 2.5.1.3). Catalysed by hydroxymethylpyrimidine kinase / phosphomethylpyrimidine kinase / thiamine-phosphate diphosphorylase: CHH28_12800.
(9) Thiamin monophosphate => Thiamin diphosphate. ATP + Thiamin monophosphate <=> ADP + Thiamin diphosphate (R00617, EC 2.7.4.16). Catalysed by thiamine-monophosphate kinase: thiL (CHH28_19195).

## De novo pyrimidine biosynthesis, glutamine (+ PRPP) => UMP (module M00051, partly present)
(1) L-Glutamine => Carbamoyl phosphate. 2 ATP + L-Glutamine + HCO3- + H2O <=> 2 ADP + Orthophosphate + L-Glutamate + Carbamoyl phosphate (R00575, EC 6.3.5.5). Catalysed by carbamoyl-phosphate synthase large subunit: carB (CHH28_00525); carbamoyl-phosphate synthase small subunit: CHH28_00530.
(2) Carbamoyl phosphate => N-Carbamoyl-L-aspartate. Carbamoyl phosphate + L-Aspartate <=> Orthophosphate + N-Carbamoyl-L-aspartate (R01397, EC 2.1.3.2). Catalysed by aspartate carbamoyltransferase catalytic subunit: CHH28_05475.
(3) N-Carbamoyl-L-aspartate => (S)-Dihydroorotate. (S)-Dihydroorotate + H2O <=> N-Carbamoyl-L-aspartate (R01993, EC 3.5.2.3). Catalysed by dihydroorotase: CHH28_05470.
(4) (S)-Dihydroorotate => Orotate. (S)-Dihydroorotate + Quinone <=> Orotate + Hydroquinone (R01868, EC 1.3.5.2). Catalysed by dihydroorotate dehydrogenase: CHH28_13470.
(5) Orotate + 5-Phospho-alpha-D-ribose 1-diphosphate => Orotidine 5'-phosphate. Orotidine 5'-phosphate + Diphosphate <=> Orotate + 5-Phospho-alpha-D-ribose 1-diphosphate (R01870, EC 2.4.2.10). Catalysed by orotate phosphoribosyltransferase: pyrE (CHH28_01130), CHH28_03030.
(6) Orotidine 5'-phosphate => UMP. Orotidine 5'-phosphate <=> UMP + CO2 (R00965, EC 4.1.1.23). Catalysed by orotidine-5'-phosphate decarboxylase: pyrF (CHH28_17625).

## C1-unit interconversion, prokaryotes (module M00140, partly present)
(1) Tetrahydrofolate => 5,10-Methylenetetrahydrofolate. 5,10-Methylenetetrahydrofolate + Glycine + H2O <=> Tetrahydrofolate + L-Serine (R00945, EC 2.1.2.1). Catalysed by glycine hydroxymethyltransferase: glyA (CHH28_19140).
(2) 5,10-Methylenetetrahydrofolate <=> 5,10-Methenyltetrahydrofolate. 5,10-Methylenetetrahydrofolate + NADP+ <=> 5,10-Methenyltetrahydrofolate + NADPH (R01220, EC 1.5.1.5). Catalysed by methylenetetrahydrofolate dehydrogenase (NADP+) / methenyltetrahydrofolate cyclohydrolase: CHH28_14005.
(3) 5,10-Methenyltetrahydrofolate <=> 10-Formyltetrahydrofolate. 5,10-Methenyltetrahydrofolate + H2O <=> 10-Formyltetrahydrofolate + H+ (R01655, EC 3.5.4.9). Catalysed by methylenetetrahydrofolate dehydrogenase (NADP+) / methenyltetrahydrofolate cyclohydrolase: CHH28_14005.
(4) 10-Formyltetrahydrofolate => Tetrahydrofolate. Reaction R00943. No gene is listed for this step.

## Further reactions
* Sirohydrochlorin => Cobalt-sirohydrochlorin. Sirohydrochlorin + Cobalt ion <=> Cobalt-sirohydrochlorin + 2 H+ (R05807, EC 4.99.1.3). Catalysed by sirohydrochlorin cobaltochelatase: CHH28_08285.
* 1,4-Dihydroxy-2-naphthoyl-CoA => 1,4-Dihydroxy-2-naphthoate. 1,4-Dihydroxy-2-naphthoyl-CoA + H2O <=> 1,4-Dihydroxy-2-naphthoate + CoA (R07262, EC 3.1.2.28). Catalysed by 1,4-dihydroxy-2-naphthoyl-CoA hydrolase: CHH28_06565.
* 1,4-Dihydroxy-2-naphthoate + all-trans-Polyprenyl diphosphate => Demethylmenaquinol. all-trans-Polyprenyl diphosphate + 1,4-Dihydroxy-2-naphthoate <=> Demethylmenaquinol + Diphosphate + CO2 (R10757, EC 2.5.1.74). Catalysed by 1,4-dihydroxy-2-naphthoate polyprenyltransferase: menA (CHH28_15150).
* Demethylmenaquinol => Menaquinol. Demethylmenaquinol + S-Adenosyl-L-methionine <=> Menaquinol + S-Adenosyl-L-homocysteine (R09736, EC 2.1.1.163). Catalysed by demethylmenaquinone methyltransferase / 2-methoxy-6-polyprenyl-1,4-benzoquinol methylase: CHH28_02465.
* Cob(II)yrinate a,c diamide => Adenosyl cobyrinate a,c diamide. 2 ATP + 2 Cob(II)yrinate a,c diamide + [Reduced NADPH---hemoprotein reductase] <=> 2 Triphosphate + 2 Adenosyl cobyrinate a,c diamide + [Oxidized NADPH---hemoprotein reductase] (R12184, EC 2.5.1.17). Catalysed by cob(I)alamin adenosyltransferase: CHH28_12425.
* N1-(5-Phospho-alpha-D-ribosyl)-5,6-dimethylbenzimidazole => alpha-Ribazole. N1-(5-Phospho-alpha-D-ribosyl)-5,6-dimethylbenzimidazole + H2O <=> alpha-Ribazole + Orthophosphate (R04594, EC 3.1.3.73). Catalysed by alpha-ribazole phosphatase: CHH28_09810.
* Coproporphyrin III => Fe-coproporphyrin III. Fe-coproporphyrin III + 2 H+ <=> Coproporphyrin III + Fe2+ (R11329, EC 4.99.1.9). Catalysed by protoporphyrin/coproporphyrin ferrochelatase: CHH28_19255.
* D-Glucose 1-phosphate => UDP-glucose. UTP + D-Glucose 1-phosphate <=> Diphosphate + UDP-glucose (R00289, EC 2.7.7.9). Catalysed by UTP--glucose-1-phosphate uridylyltransferase: galU (CHH28_12690).
* UDP-glucose => UDP-glucuronate. UDP-glucose + H2O + 2 NAD+ <=> UDP-glucuronate + 2 NADH + 2 H+ (R00286, EC 1.1.1.22). Catalysed by UDPglucose 6-dehydrogenase: CHH28_12510, CHH28_14480.
* L-Gulono-1,4-lactone => Ascorbate. L-Gulono-1,4-lactone + Oxygen <=> Ascorbate + Hydrogen peroxide (R10053, EC 1.1.3.8). Catalysed by L-gulonolactone oxidase: CHH28_09040.
* Thiamin monophosphate => Thiamine. Thiamin monophosphate + H2O <=> Thiamine + Orthophosphate (R02135, EC 3.1.3.1). Catalysed by alkaline phosphatase: CHH28_01210, CHH28_10165, CHH28_10170.
* 3-Aminopropanal => beta-Alanine. 3-Aminopropanal + NAD+ + H2O <=> beta-Alanine + NADH + H+ (R00904, EC 1.2.1.3). Catalysed by aldehyde dehydrogenase (NAD+): CHH28_00815.
* 8-Amino-7-(carboxyamino)nonanoate => Dethiobiotin. 8-Amino-7-(carboxyamino)nonanoate + ATP <=> Dethiobiotin + ADP + Orthophosphate (R12934, EC 6.3.3.3). Catalysed by dethiobiotin synthetase: bioD.
* Chorismate => 4-Amino-4-deoxychorismate. Chorismate + L-Glutamine <=> 4-Amino-4-deoxychorismate + L-Glutamate (R01716, EC 2.6.1.85). Catalysed by para-aminobenzoate synthetase component I: CHH28_15010.
* 4-Amino-4-deoxychorismate => 4-Aminobenzoate. 4-Amino-4-deoxychorismate <=> 4-Aminobenzoate + Pyruvate (R05553, EC 4.1.3.38). Catalysed by 4-amino-4-deoxychorismate lyase: pabC (CHH28_14870).
* Phylloquinone => Phylloquinol. Phylloquinone + NADH + H+ <=> Phylloquinol + NAD+ (R03816, EC 1.6.5.2). Catalysed by NAD(P)H dehydrogenase (quinone): CHH28_17475; NAD(P)H dehydrogenase (quinone): wrbA (CHH28_17600).
* Heme => Heme O. Heme + H2O + trans,trans-Farnesyl diphosphate <=> Heme O + Diphosphate (R07411, EC 2.5.1.141). Catalysed by heme o synthase: CHH28_13190.
* Heme O => Heme A. Heme O + H2O + 2 Acceptor <=> Heme A + 2 Reduced acceptor (R07412, EC 1.17.99.9). Catalysed by heme a synthase: CHH28_13185.
* GTP => 7,8-Dihydroneopterin 3'-triphosphate. GTP + H2O <=> 7,8-Dihydroneopterin 3'-triphosphate + Formate (R00424, EC 3.5.4.16). Catalysed by GTP cyclohydrolase IA: folE.
* 4-Methyl-5-(2-phosphooxyethyl)thiazole + 4-Amino-5-hydroxymethyl-2-methylpyrimidine diphosphate => Thiamin monophosphate. 4-Amino-5-hydroxymethyl-2-methylpyrimidine diphosphate + 4-Methyl-5-(2-phosphooxyethyl)thiazole <=> Diphosphate + Thiamin monophosphate (R03223, EC 2.5.1.3). Catalysed by hydroxymethylpyrimidine kinase / phosphomethylpyrimidine kinase / thiamine-phosphate diphosphorylase: CHH28_12800.
* Menaquinone => Menaquinol. Menaquinone + H+ + NADH <=> Menaquinol + NAD+ (R02964, EC 1.6.5.2). Catalysed by NAD(P)H dehydrogenase (quinone): CHH28_17475; NAD(P)H dehydrogenase (quinone): wrbA.
* NAD+ => NADP+. ATP + NAD+ <=> ADP + NADP+ (R00104, EC 2.7.1.23). Catalysed by NAD+ kinase: CHH28_18325.
* Dihydrofolate <=> Folate. Dihydrofolate + NAD+ <=> Folate + NADH + H+ (R02235, EC 1.5.1.3). Catalysed by dihydrofolate reductase: CHH28_03105.
* Folate => Tetrahydrofolate. Tetrahydrofolate + 2 NAD+ <=> Folate + 2 NADH + 2 H+ (R00937, EC 1.5.1.3). Catalysed by dihydrofolate reductase: CHH28_03105.
* Tetrahydrofolate <=> THF-L-glutamate. ATP + Tetrahydrofolate + L-Glutamate <=> ADP + Orthophosphate + THF-L-glutamate (R00942, EC 6.3.2.17). Catalysed by dihydrofolate synthase / folylpolyglutamate synthase: CHH28_15070.
* Folate => Tetrahydrofolate. Tetrahydrofolate + 2 NADP+ <=> Folate + 2 NADPH + 2 H+ (R00940, EC 1.5.1.3). Catalysed by dihydrofolate reductase: CHH28_03105.
* Dihydrofolate <=> Folate. Dihydrofolate + NADP+ <=> Folate + NADPH + H+ (R02236, EC 1.5.1.3). Catalysed by dihydrofolate reductase: CHH28_03105.
* UDP-glucuronate <=> UDP-D-galacturonate (R01385, EC 5.1.3.6). Catalysed by UDP-glucuronate 4-epimerase: CHH28_15585.
* 4-Amino-5-hydroxymethyl-2-methylpyrimidine => 4-Amino-2-methyl-5-(phosphooxymethyl)pyrimidine. ATP + 4-Amino-5-hydroxymethyl-2-methylpyrimidine <=> ADP + 4-Amino-2-methyl-5-(phosphooxymethyl)pyrimidine (R03471, EC 2.7.1.49). Catalysed by hydroxymethylpyrimidine kinase / phosphomethylpyrimidine kinase / thiamine-phosphate diphosphorylase: CHH28_12800.
* Enzyme N6-(dihydrolipoyl)lysine <=> Enzyme N6-(lipoyl)lysine. Enzyme N6-(dihydrolipoyl)lysine + NAD+ <=> Enzyme N6-(lipoyl)lysine + NADH + H+ (R07618, EC 1.8.1.4). Catalysed by dihydrolipoyl dehydrogenase: CHH28_08075, lpdA (CHH28_15625).
* L-Methionine => S-Adenosyl-L-methionine. Orthophosphate + Diphosphate + S-Adenosyl-L-methionine <=> ATP + L-Methionine + H2O (R00177, EC 2.5.1.6). Catalysed by S-adenosylmethionine synthetase: CHH28_05585.
* Cob(I)alamin => Cobamide coenzyme. ATP + Cob(I)alamin <=> Triphosphate + Cobamide coenzyme (R01492, EC 2.5.1.17). Catalysed by cob(I)alamin adenosyltransferase: CHH28_12425.
* 3-(4-Hydroxyphenyl)pyruvate => Homogentisate. 3-(4-Hydroxyphenyl)pyruvate + Oxygen <=> Homogentisate + CO2 (R02521, EC 1.13.11.27). Catalysed by 4-hydroxyphenylpyruvate dioxygenase: hppD (CHH28_10050).
* L-Cysteine => [Enzyme]-S-sulfanylcysteine. [Enzyme]-cysteine + L-Cysteine <=> [Enzyme]-S-sulfanylcysteine + L-Alanine (R07460, EC 2.8.1.7). Catalysed by cysteine desulfurase: CHH28_11280.
* 7,8-Dihydrobiopterin => Tetrahydrobiopterin. Tetrahydrobiopterin + NADP+ <=> 7,8-Dihydrobiopterin + NADPH + H+ (R11765, EC 1.5.1.3). Catalysed by dihydrofolate reductase: CHH28_03105.
* THF-polyglutamate <=> THF-polyglutamate. ATP + THF-polyglutamate(n) + L-Glutamate <=> ADP + Orthophosphate + THF-polyglutamate(n+1) (R04241, EC 6.3.2.17). Catalysed by dihydrofolate synthase / folylpolyglutamate synthase: CHH28_15070.

## Modules complete in this genome
* Riboflavin biosynthesis, plants and bacteria, GTP => riboflavin/FMN/FAD (M00125)
* Tetrahydrofolate biosynthesis, GTP => THF (M00126)
* Adenine ribonucleotide biosynthesis, IMP => ADP,ATP (M00049)
* Pyrimidine ribonucleotide biosynthesis, UMP => UDP/UTP,CDP/CTP (M00052)
* NAD biosynthesis, aspartate => quinolinate => NAD (M00115)
* Ubiquinone biosynthesis, prokaryotes, chorismate (+ polyprenyl-PP) => ubiquinol (M00117)
* Glutathione biosynthesis, glutamate => glutathione (M00118)
* Pantothenate biosynthesis, valine/L-aspartate => pantothenate (M00119)
* Coenzyme A biosynthesis, pantothenate => CoA (M00120)
* Heme biosynthesis, plants and bacteria, glutamate => heme (M00121)
* Biotin biosynthesis, pimeloyl-ACP/CoA => biotin (M00123)
* Pyridoxal phosphate biosynthesis, erythrose-4P => pyridoxal-P (M00124)
* Siroheme biosynthesis, glutamyl-tRNA => siroheme (M00846)
* Lipoic acid biosynthesis, plants and bacteria, octanoyl-ACP => dihydrolipoyl-E2/H (M00881)
* Molybdenum cofactor biosynthesis, GTP => molybdenum cofactor (M00880)
